tRNA charging in Mycoplasmoides genitalium G37
Subsystem of iPS189 (karthik1290/Metrec), a genome-scale metabolic model of Mycoplasmoides genitalium G37. It holds 19 reactions and 20 genes.
The model file names no subsystems; reactions are grouped by the subsystem or pathway that their identifiers have in BiGG, VMH, KEGG or MetaCyc, so a group may be only a fragment of its pathway.

1. Alanyl tRNA synthetase (ALATRS), EC 6.1.1.7
   ATP + L_Alanine + tRNA Ala -> AMP + Diphosphate + L Alanyl tRNA Ala  (cytoplasm or cytosol)
   Genes: MG292

2. Arginyl tRNA synthetase (ARGTRS), EC 6.1.1.19
   ATP + L_Arginine + tRNA Arg -> AMP + Diphosphate + L Arginyl tRNA Arg  (cytoplasm or cytosol)
   Genes: MG378

3. Asparaginyl tRNA synthetase (ASNTRS), EC 6.1.1.22
   ATP + L_Asparagine + tRNA Asn -> AMP + Diphosphate + L Asparaginyl tRNA Asn  (cytoplasm or cytosol)
   Genes: MG113

4. Aspartyl tRNA synthetase (ASPTRS), EC 6.1.1.12, 6.1.1.23
   ATP + L_Aspartate + tRNA Asp -> AMP + Diphosphate + L Aspartyl tRNA Asp  (cytoplasm or cytosol)
   Genes: MG036

5. Cysteinyl tRNA synthetase (CYSTRS), EC 6.1.1.15, 6.1.1.16
   ATP + L_Cysteine + tRNA Cys -> AMP + Diphosphate + L Cysteinyl tRNA Cys  (cytoplasm or cytosol)
   Genes: MG253

6. Glycyl tRNA synthetase (GLYTRS), EC 6.1.1.14
   ATP + Glycine + tRNA Gly -> AMP + Diphosphate + Glycyl tRNA Gly  (cytoplasm or cytosol)
   Genes: MG251

7. Histidyl tRNA synthetase (HISTRS), EC 6.1.1.21
   ATP + L_Histidine + tRNA His -> AMP + Diphosphate + L Histidyl tRNA His  (cytoplasm or cytosol)
   Genes: MG035

8. Isoleucyl tRNA synthetase (ILETRS), EC 6.1.1.5
   ATP + L_Isoleucine + tRNA Ile -> AMP + Diphosphate + L Isoleucyl tRNA Ile  (cytoplasm or cytosol)
   Genes: MG345

9. Leucyl tRNA synthetase (LEUTRS), EC 6.1.1.4
   ATP + L_Leucine + tRNA Leu -> AMP + Diphosphate + L Leucyl tRNA Leu  (cytoplasm or cytosol)
   Genes: MG266

10. Lysyl tRNA synthetase (LYSTRS), EC 6.1.1.6
   ATP + L_Lysine + tRNA Lys -> AMP + Diphosphate + L Lysine tRNA Lys  (cytoplasm or cytosol)
   Genes: MG136

11. Methionyl tRNA synthetase (METTRS), EC 6.1.1.10
   ATP + L_Methionine + tRNA Met -> AMP + Diphosphate + L Methionyl tRNA Met  (cytoplasm or cytosol)
   Genes: MG021

12. Methionyl tRNA formyltransferase (FMETTRS), EC 2.1.2.9
   10_Formyltetrahydrofolate + L Methionyl tRNA Met -> 5 6 7 8 Tetrahydrofolate + N Formylmethionyl tRNA  (cytoplasm or cytosol)
   Genes: MG365

13. Phenylalanyl tRNA synthetase (PHETRS), EC 6.1.1.20
   ATP + L_Phenylalanine + tRNA Phe -> AMP + Diphosphate + L Phenylalanyl tRNA Phe  (cytoplasm or cytosol)
   Genes: MG194 and MG195

14. Prolyl tRNA synthetase (PROTRS), EC 6.1.1.15
   ATP + L_Proline + tRNA Pro -> AMP + Diphosphate + L Prolyl tRNA Pro  (cytoplasm or cytosol)
   Genes: MG283

15. Seryl tRNA synthetase (SERTRS), EC 6.1.1.11
   ATP + L_Serine + tRNA Ser -> AMP + Diphosphate + L Seryl tRNA Ser  (cytoplasm or cytosol)
   Genes: MG005

16. Threonyl tRNA synthetase (THRTRS), EC 6.1.1.3
   ATP + L_Threonine + tRNA Thr -> AMP + Diphosphate + L Threonyl tRNA Thr  (cytoplasm or cytosol)
   Genes: MG375

17. Tryptophanyl tRNA synthetase (TRPTRS), EC 6.1.1.2
   ATP + L_Tryptophan + tRNA Trp -> AMP + Diphosphate + L Tryptophanyl tRNA Trp  (cytoplasm or cytosol)
   Genes: MG126

18. Tyrosyl tRNA synthetase (TYRTRS), EC 6.1.1.1
   ATP + L_Tyrosine + tRNA Tyr -> AMP + Diphosphate + L Tyrosyl tRNA Tyr  (cytoplasm or cytosol)
   Genes: MG455

19. Valyl tRNA synthetase (VALTRS), EC 6.1.1.9
   ATP + L_Valine + tRNA Val -> AMP + Diphosphate + L Valyl tRNA Val  (cytoplasm or cytosol)
   Genes: MG334

Genes: MG292, MG378, MG113, MG036, MG253, MG365, MG251, MG035, MG345, MG266, MG136, MG021, MG194, MG195, MG283, MG005, MG375, MG126, MG455, MG334